Cardiolipin Biosynthesis CL(15:0/15:0/16:0/i-16:0) (SMP0204376)

Organism: Homo sapiens
Category: Metabolic

Summary:
Cardiolipin (CL) is an important component of the inner mitochondrial membrane where it constitutes about 20% of the total lipid composition. It is essential for the optimal function of numerous enzymes that are involved in mitochondrial energy metabolism (Wikipedia). Cardiolipin biosynthesis occurs mainly in the mitochondria, but there also exists an alternative synthesis route for CDP-diacylglycerol that takes place in the endoplasmic reticulum. This second route may supplement this pathway. All membrane-localized enzymes are coloured dark green in the image. First, dihydroxyacetone phosphate (or glycerone phosphate) from glycolysis is used by the cytosolic enzyme glycerol-3-phosphate dehydrogenase [NAD(+)] to synthesize sn-glycerol 3-phosphate. Second, the mitochondrial outer membrane enzyme glycerol-3-phosphate acyltransferase esterifies an acyl-group to the sn-1 position of sn-glycerol 3-phosphate to form 1-acyl-sn-glycerol 3-phosphate (lysophosphatidic acid or LPA). Third, the enzyme 1-acyl-sn-glycerol-3-phosphate acyltransferase converts LPA into phosphatidic acid (PA or 1,2-diacyl-sn-glycerol 3-phosphate) by esterifying an acyl-group to the sn-2 position of the glycerol backbone. PA is then transferred to the inner mitochondrial membrane to continue cardiolipin synthesis. Fourth, magnesium-dependent phosphatidate cytidylyltransferase catalyzes the conversion of PA into CDP-diacylglycerol. Fifth, CDP-diacylglycerol--glycerol-3-phosphate 3-phosphatidyltransferase synthesizes phosphatidylglycerophosphate (PGP). Sixth, phosphatidylglycerophosphatase and protein-tyrosine phosphatase dephosphorylates PGP to form phosphatidylglycerol (PG). Last, cardiolipin synthase catalyzes the synthesis of cardiolipin by transferring a phosphatidyl group from a second CDP-diacylglycerol to PG. It requires a divalent metal cation cofactor.

Proteins:
Glycerol-3-phosphate dehydrogenase [NAD(+)], cytoplasmic (GPD1, P21695); 1-Acyl-sn-glycerol-3-phosphate acyltransferase epsilon (AGPAT5, Q9NUQ2); Phosphatidate cytidylyltransferase 2 (CDS2, O95674); CDP-diacylglycerol--glycerol-3-phosphate 3-phosphatidyltransferase, mitochondrial (PGS1, Q32NB8); Phosphatidylglycerophosphatase and protein-tyrosine phosphatase 1 (PTPMT1, Q8WUK0); Cardiolipin synthase (CRLS1, Q9UJA2); Glycerol-3-phosphate acyltransferase

Genes in the diagram:
GPAM

Metabolites:
CDP-DG(15:0/15:0); Coenzyme A; Cytidine monophosphate; Cytidine triphosphate; Dihydroxyacetone phosphate; Glycerol 3-phosphate; Hydrogen Ion; LysoPA(15:0/0:0); NAD; NADH; PA(15:0/15:0); Pentadecanoyl-CoA; PG(16:0/16:0); PGP(15:0/15:0); Phosphate; Pyrophosphate; Water

Reactions among these elements:
1. Dihydroxyacetone phosphate + NADH => Glycerol 3-phosphate + NAD; catalyst: Glycerol-3-phosphate dehydrogenase [NAD(+)], cytoplasmic (GPD1)
2. CDP-DG(15:0/15:0) + Glycerol 3-phosphate => PGP(15:0/15:0) + Cytidine monophosphate; catalyst: CDP-diacylglycerol--glycerol-3-phosphate 3-phosphatidyltransferase, mitochondrial
3. Pentadecanoyl-CoA + Glycerol 3-phosphate => Coenzyme A + LysoPA(15:0/0:0); catalyst: Glycerol-3-phosphate acyltransferase (GPAM), glycerol-3-phosphate acyltransferase
4. LysoPA(15:0/0:0) + Pentadecanoyl-CoA => Coenzyme A + PA(15:0/15:0); catalyst: 1-Acyl-sn-glycerol-3-phosphate acyltransferase epsilon

References:
PMID 16678169, PMID 21173190, PMID 22409430, PMID 16460752, PMID 24549054, PMID 7772607, PMID 14702039, PMID 17974005